One subsystem of AGORA 1.03 Eubacterium siraeum 70/3, a genome-scale metabolic model of Eubacterium siraeum 70/3: 5 reactions and 12 genes.

1. UTP-Glucose-1-Phosphate Uridylyltransferase
   D-Glucose 1-phosphate + H+ + UTP <-> Diphosphate + UDPglucose  (cytosol)
   Genes: 657319.3.peg.98

2. UDPglucose 4-Epimerase, EC 5.1.3.2
   UDPglucose <-> UDP-D-galactose(2-)  (cytosol)
   Genes: 657319.3.peg.1828 or 657319.3.peg.2008

3. Galactose-1-Phosphate Uridylyltransferase, EC 2.7.7.10, 2.7.7.64
   (2R,3R,4S,5R,6R)-3,4,5-trihydroxy-6-(hydroxymethyl)oxan-2-yl phosphate + H+ + UTP <-> Diphosphate + UDP-D-galactose(2-)  (cytosol)
   Genes: 657319.3.peg.1153 or 657319.3.peg.2198

4. b-galactosidase, EC 3.2.1.108, 3.2.1.23
   H2O + Lactose -> D-Galactose + D-glucose  (cytosol)
   Genes: 657319.3.peg.1652 or 657319.3.peg.2193 or 657319.3.peg.533 or 657319.3.peg.870 or 657319.3.peg.936

5. Galactokinase
   ATP + D-Galactose -> ADP + (2R,3R,4S,5R,6R)-3,4,5-trihydroxy-6-(hydroxymethyl)oxan-2-yl phosphate + H+  (cytosol)
   Genes: 657319.3.peg.2194 or 657319.3.peg.2598

Subsystem: Galactose metabolism